Lactobacillus kimchicus JCM 15530 (Tjmoutinho/Lactobacillus), a genome-scale metabolic model of Secundilactobacillus kimchicus JCM 15530: subsystems with one or two reactions
The model file names no subsystems; reactions are grouped by the subsystem or pathway that their identifiers have in BiGG, VMH, KEGG or MetaCyc, so a group may be only a fragment of its pathway.

Benzoate degradation
- NADP + (S)-3-Hydroxybutyryl-CoA <-> NADPH + H+ + Acetoacetyl-CoA in the cytosol. (S)-3-Hydroxybutanoyl-CoA:NADP+ oxidoreductase (EC 1.1.1.157), encoded by 1302272_._4_._peg_._2977 or 1302272_._4_._peg_._2977.
- H+ + 4-Carboxymuconolactone -> CO2 + 3-oxoadipate-enol-lactone in the cytosol. 4-Carboxymuconolactone carboxy-lyase (EC 4.1.1.44), encoded by 1302272_._4_._peg_._312 or 1302272_._4_._peg_._3162.

S-adenosyl-L-methionine cycle I
- S-Ribosylhomocysteine -> Homocysteine + 4-5-dihydroxy-2-3-pentanedione in the cytosol. S-ribosylhomocysteine lyase (EC 4.4.1.21), encoded by 1302272_._4_._peg_._1581 or 1302272_._4_._peg_._1744.

homospermidine biosynthesis
- Putrescine + Spermidine <-> 1,3-Propanediamine + Homospermidine in the cytosol. Spermidine:putrescine 4-aminobutyltransferase (propane-1,3-diamine-forming) (EC 2.5.1.44, 2.5.1.45), encoded by 1302272_._4_._peg_._3878 or 1302272_._4_._peg_._3879 or 1302272_._4_._peg_._3880.

(aminomethyl)phosphonate degradation
- H2O + PPi -> 2 Phosphate + H+ in the cytosol. diphosphate phosphohydrolase (EC 3.6.1.1), encoded by 1302272_._4_._peg_._801.

Tropane, piperidine and pyridine alkaloid biosynthesis
- 2 Putrescine <-> NH3 + Homospermidine in the cytosol. Putrescine:putrescine 4-aminobutyltransferase (ammonia-forming) (EC 2.5.1.44), encoded by 1302272_._4_._peg_._3878 or 1302272_._4_._peg_._3879 or 1302272_._4_._peg_._3880.

beta-Alanine metabolism
- H2O + N-Acetyl-beta-alanine <-> Acetate + beta-Alanine in the cytosol. N-Acetyl-beta-alanine amidohydrolase (EC 3.5.1.21), encoded by 1302272_._4_._peg_._2381 or 1302272_._4_._peg_._2382.
- beta-Alanyl-CoA <-> NH3 + Acrylyl-CoA in the cytosol. beta-alanyl-CoA ammonia-lyase (acryloyl-CoA-forming) (EC 4.3.1.6), encoded by 1302272_._4_._peg_._1043 or 1302272_._4_._peg_._1044.

Phosphonate and phosphinate metabolism
- CTP + Ciliatine <-> PPi + H+ + CMPciliatine in the cytosol. CTP:ethanolamine-phosphate cytidylyltransferase (EC 2.7.7.14), encoded by 1302272_._4_._peg_._2216 or 1302272_._4_._peg_._2217.
- Pyruvate + Ciliatine <-> L-Alanine + Phosphonoacetaldehyde in the cytosol. (2-Aminoethyl)phosphonate:pyruvate aminotransferase (EC 2.6.1.37), encoded by 1302272_._4_._peg_._100 or 1302272_._4_._peg_._101 or 1302272_._4_._peg_._99.

Ascorbate and aldarate metabolism
- D-Mucic acid -> H2O + 5-Dehydro-4-deoxy-D-glucarate in the cytosol. galactarate hydro-lyase (5-dehydro-4-deoxy-D-glucarate-forming) (EC 4.2.1.42), encoded by 1302272_._4_._peg_._2367.
- Phosphate + H+ + GDP-L-galactose <-> GDP + L-Galactose 1-phosphate in the cytosol. rxn07493 (EC 2.7.7.-, 2.7.7.69), encoded by 1302272_._4_._peg_._842 or 1302272_._4_._peg_._843.

2-deoxy-D-glucose 6-phosphate degradation
- NAD + 2-Deoxy-D-gluconate <-> NADH + H+ + 3-Dehydro-2-deoxy-D-gluconate in the cytosol. 2-deoxy-D-gluconate 3-dehydrogenase (EC 1.1.1.125), encoded by 1302272_._4_._peg_._1400 or 1302272_._4_._peg_._1764 or 1302272_._4_._peg_._1765.

Inositol phosphate metabolism
- H2O + Inositol 1-phosphate -> Phosphate + L-Inositol in the cytosol. 1D-myo-Inositol 1-phosphate phosphohydrolase (EC 3.1.3.25), encoded by 1302272_._4_._peg_._1081 or 1302272_._4_._peg_._1082.
- H2O + Inositol 4-phosphate -> Phosphate + L-Inositol in the cytosol. 1D-myo-Inositol 4-phosphate phosphohydrolase (EC 3.1.3.25), encoded by 1302272_._4_._peg_._1081 or 1302272_._4_._peg_._1082.

pyruvate fermentation to opines
- H2O + NAD + beta-Alanopine <-> NADH + Pyruvate + H+ + beta-Alanine in the cytosol. N-(D-1-carboxyethyl)-beta-alanine:NAD+ oxidoreductase (beta-alanine-forming) (EC 1.5.1.26), encoded by 1302272_._4_._peg_._834.

poly(ribitol phosphate) wall teichoic acid biosynthesis I (B. subtilis)
- UDP-N-acetyl-D-mannosamine + Undecaprenyl diphospho N-acetyl-glucosamine <-> UDP + N-Acetyl-beta-D-mannosaminyl-1,4-N-acetyl-D- glucosaminyldiphosphoundecaprenol in the cytosol. UDP-N-acetyl-D-mannosamine:N-acetyl-beta-D-glucosaminyldiphosphoundecaprenol beta-1,4-N-acetylmannosaminyltransferase (EC 2.4.1.187), encoded by 1302272_._4_._peg_._2385.

Steroid biosynthesis
- S-Adenosyl-L-methionine + Cycloartenol <-> S-Adenosyl-homocysteine + H+ + 24-Methylenecycloartanol in the cytosol. rxn07312 (EC 2.1.1.41), encoded by 1302272_._4_._peg_._835 or 1302272_._4_._peg_._836.
- S-Adenosyl-L-methionine + Zymosterol <-> S-Adenosyl-homocysteine + H+ + Fecosterol in the cytosol. S-Adenosyl-L-methionine:zymosterol C-methyltransferase (EC 2.1.1.41), encoded by 1302272_._4_._peg_._835 or 1302272_._4_._peg_._836.

Sphingolipid metabolism
- H2O + Sphingomyelin <-> H+ + Ceramide + Phosphocholine in the cytosol. Sphingomyelin cholinephosphohydrolase (EC 3.1.4.12), encoded by 1302272_._4_._peg_._4197.
- Neu5Ac + Cerebroside <-> H2O + GM4 in the cytosol. Acylneuraminyl hydrolase (EC 3.2.1.18), encoded by 1302272_._4_._peg_._2089 or 1302272_._4_._peg_._2090 or 1302272_._4_._peg_._2091 or 1302272_._4_._peg_._430 or 1302272_._4_._peg_._431.

fructan biosynthesis
- 2 Sucrose <-> D-Glucose + 1F-beta-D-Fructosylsucrose in the cytosol. sucrose:sucrose 1'-beta-D-fructosyltransferase (EC 2.4.1.99), encoded by 1302272_._4_._peg_._2386 or 1302272_._4_._peg_._2387 or 1302272_._4_._peg_._2388.

glycerol degradation I
- Glycerol [cytosol] <-> Glycerol [extracellular]. glycerol transport in/out via diffusion reversible, encoded by 1302272_._4_._peg_._1231 or 1302272_._4_._peg_._1232 or 1302272_._4_._peg_._1399 or 1302272_._4_._peg_._2828 or 1302272_._4_._peg_._2829 or 1302272_._4_._peg_._2833 or 1302272_._4_._peg_._2834.

citrate lyase activation
- ATP + Dephospho-CoA <-> Adenine + 2'-(5''-triphosphoribosyl)-3'-dephospho-CoA in the cytosol. ATP:3'-dephospho-CoA 5-triphosphoribosyltransferase (EC 2.4.2.52, 2.7.8.25), encoded by 1302272_._4_._peg_._3500 or 1302272_._4_._peg_._3501.

Clavulanic acid biosynthesis
- L-Arginine + Glyceraldehyde3-phosphate <-> Phosphate + H+ + L-N2-(2-Carboxyethyl)arginine in the cytosol. rxn03762 (EC 2.5.1.66), encoded by 1302272_._4_._peg_._3512 or 1302272_._4_._peg_._3513 or 1302272_._4_._peg_._3791 or 1302272_._4_._peg_._3792.

Riboflavin metabolism
- ATP + Riboflavin <-> ADP + FMN + H+ in the cytosol. ATP:riboflavin 5'-phosphotransferase (EC 2.7.1.26), encoded by 1302272_._4_._peg_._959 and 1302272_._4_._peg_._959.
- ATP + FMN -> PPi + FAD in the cytosol. ATP:FMN adenylyltransferase (EC 2.7.7.2), encoded by 1302272_._4_._peg_._959 and 1302272_._4_._peg_._959.

Aminobenzoate degradation
- H2O + Benzamide -> NH3 + Benzoate in the cytosol. Acylamide aminohydrolase (EC 3.5.1.4), encoded by 1302272_._4_._peg_._1580.

acetyl-CoA fermentation to butanoate II
- NADP + 3-Hydroxybutanoyl-CoA <-> NADPH + 2 H+ + Acetoacetyl-CoA in the cytosol. (S)-3-Hydroxybutanoyl-CoA:NADP+ oxidoreductase (EC 1.1.1.157, 1.1.1.36), encoded by 1302272_._4_._peg_._2977.

Synthesis and degradation of ketone bodies
- H2O + Acetyl-CoA + Acetoacetyl-CoA -> CoA + H+ + HMG-CoA in the cytosol. acetyl-CoA:acetoacetyl-CoA C-acetyltransferase (thioester-hydrolysing, carboxymethyl-forming) (EC 2.3.3.10, 4.1.3.5), encoded by 1302272_._4_._peg_._1007 or 1302272_._4_._peg_._1008.

1,3-propanediol biosynthesis (engineered)
- D-Glucose [extracellular] + H+ [extracellular] <-> D-Glucose [cytosol] + H+ [cytosol]. D-glucose transport in via proton symport, encoded by 1302272_._4_._peg_._240 or 1302272_._4_._peg_._241 or 1302272_._4_._peg_._242.

Arachidonic acid metabolism
- 2 GSH + 15(S)-HPETE <-> H2O + Oxidized glutathione + 15(S)-HETE in the cytosol. Glutathione: 15-HPETE oxidoreductase (EC 1.11.1.9), encoded by 1302272_._4_._peg_._2800.
- 2 GSH + 5(S)-HPETE <-> H2O + Oxidized glutathione + 5-HETE in the cytosol. Glutathione: 5-HPETE oxidoreductase (EC 1.11.1.9), encoded by 1302272_._4_._peg_._2800.

Lipoic acid metabolism
- ATP + Lipoate <-> PPi + Lipoyl-AMP in the cytosol. ATP:lipoate adenylyltransferase (EC 2.7.7.63), encoded by 1302272_._4_._peg_._104 or 1302272_._4_._peg_._105 or 1302272_._4_._peg_._3888 or 1302272_._4_._peg_._3890.

Polycyclic aromatic hydrocarbon degradation
- H2O + NAD + 1-Hydroxy-2-naphthaldehyde <-> NADH + 2 H+ + 1-Hydroxy-2-naphthoate in the cytosol. rxn03921 (EC 1.2.1.-), encoded by 1302272_._4_._peg_._121 or 1302272_._4_._peg_._122.
- H2O + NAD + o-Formylbenzoic acid <-> NADH + 2 H+ + Phthalate in the cytosol. 2-formylbenzoate:NAD+ oxidoreductase (EC 1.2.1.78), encoded by 1302272_._4_._peg_._121 or 1302272_._4_._peg_._122.

Lysine degradation
- 2-Oxo-6-aminocaproate -> H2O + H+ + delta1-Piperideine-2-carboxylate in the cytosol. 6-Amino-2-oxohexanoate cyclation, no gene assigned.
- H2O + NADP + Lysopine <-> NADPH + Pyruvate + L-Lysine + H+ in the cytosol. N2-(D-1-carboxylethyl)-L-lysine:NADP+ oxidoreductase (L-lysine-forming) (EC 1.5.1.16), encoded by 1302272_._4_._peg_._2378 or 1302272_._4_._peg_._2380.

Chloroalkane and chloroalkene degradation
- NAD + trans-3-Chloro-2-propene-1-ol <-> NADH + H+ + 3-Chloroallyl aldehyde in the cytosol. trans-3-Chloro-2-propene-1-ol:NAD+ oxidoreductase (EC 1.1.1.1), encoded by 1302272_._4_._peg_._1878 or 1302272_._4_._peg_._2227 or 1302272_._4_._peg_._2228 or 1302272_._4_._peg_._2229 or 1302272_._4_._peg_._2862 or 1302272_._4_._peg_._3241 or 1302272_._4_._peg_._3242 or 1302272_._4_._peg_._3921 or 1302272_._4_._peg_._3922 or 1302272_._4_._peg_._3923 or 1302272_._4_._peg_._3924.
- NAD + cis-3-Chloro-2-propene-1-ol <-> NADH + H+ + cis-3-Chloroallyl aldehyde in the cytosol. cis-3-Chloro-2-propene-1-ol:NAD+ oxidoreductase (EC 1.1.1.1), encoded by 1302272_._4_._peg_._1878 or 1302272_._4_._peg_._2227 or 1302272_._4_._peg_._2228 or 1302272_._4_._peg_._2229 or 1302272_._4_._peg_._2862 or 1302272_._4_._peg_._3241 or 1302272_._4_._peg_._3242 or 1302272_._4_._peg_._3921 or 1302272_._4_._peg_._3922 or 1302272_._4_._peg_._3923 or 1302272_._4_._peg_._3924.

Flavone and flavonol biosynthesis
- S-Adenosyl-L-methionine + Apigenin <-> S-Adenosyl-homocysteine + H+ + Acacetin in the cytosol. S-Adenosyl-L-methionine:5,7,4'-trihydroxyflavone 4'-O-methyltransferase (EC 2.1.1.75), encoded by 1302272_._4_._peg_._2906 or 1302272_._4_._peg_._2907.

rubber biosynthesis
- Isopentenyldiphosphate + Farnesyldiphosphate -> PPi + H+ + trans,trans,cis-Geranylgeranyl diphosphate in the cytosol. Farnesyl diphosphate:Isopentenyl diphosphate farnesyl cistransferase (EC 2.5.1.-), encoded by 1302272_._4_._peg_._984 or 1302272_._4_._peg_._985.

Nitrogen metabolism
- H2O + NADP + Nitrite <-> NADPH + H+ + Nitrate in the cytosol. nitrite:NADP+ oxidoreductase (EC 1.7.1.2, 1.7.1.3), encoded by 1302272_._4_._peg_._3176.

sophoraflavanone G biosynthesis
- DMAPP + Leachianone G <-> PPi + H+ + Sophoraflavanone G in the cytosol. dimethylallyl-diphosphate:leachianone-G 2''-dimethylallyltransferase (EC 2.5.1.71), encoded by 1302272_._4_._peg_._2266.

heterolactic fermentation
- NAD + 6-Phospho-D-gluconate <-> NADH + CO2 + D-Ribulose5-phosphate in the cytosol. rxn11040 (EC 1.1.1.343, 1.1.1.44), encoded by 1302272_._4_._peg_._4164 or 1302272_._4_._peg_._4165 or 1302272_._4_._peg_._4166 or 1302272_._4_._peg_._4167 or 1302272_._4_._peg_._4304 or 1302272_._4_._peg_._4305 or 1302272_._4_._peg_._4306.

ATP biosynthesis
- ADP [cytosol] + Phosphate [cytosol] + 4 H+ [extracellular] <-> H2O [cytosol] + ATP [cytosol] + 3 H+ [cytosol]. F(1)-ATPase (EC 3.6.3.14, 7.1.2.2), encoded by 1302272_._4_._peg_._3506 and 1302272_._4_._peg_._3507 and 1302272_._4_._peg_._3508 and 1302272_._4_._peg_._3509 and 1302272_._4_._peg_._3510.

D-Alanine metabolism
- L-Alanine <-> D-Alanine in the cytosol. alanine racemase (EC 5.1.1.1), encoded by 1302272_._4_._peg_._3808 or (1302272_._4_._peg_._2068 or 1302272_._4_._peg_._2069).
- ATP + 2 D-Alanine -> ADP + Phosphate + H+ + Ala-Ala in the cytosol. D-AlanineD-Alanine ligase (ADP-forming) (EC 6.3.2.4), no gene assigned.

Citrate cycle (TCA cycle)
- L-Malate <-> H2O + Fumarate in the cytosol. (S)-malate hydro-lyase (fumarate-forming) (EC 4.2.1.2), encoded by 1302272_._4_._peg_._275 or 1302272_._4_._peg_._276.
- H2O + Acetyl-CoA + Oxaloacetate -> CoA + H+ + Citrate in the cytosol. acetyl-CoA:oxaloacetate C-acetyltransferase (thioester-hydrolysing) (EC 2.3.3.1, 2.3.3.16, 2.3.3.3), encoded by 1302272_._4_._peg_._3395 or 1302272_._4_._peg_._3396.

Lipopolysaccharide biosynthesis
- CTP + KDO -> PPi + H+ + CMP-KDO in the cytosol. CTP:3-deoxy-D-manno-octulosonate cytidylyltransferase (EC 2.7.7.38), encoded by 1302272_._4_._peg_._982 or 1302272_._4_._peg_._983.

superpathway of methylglyoxal degradation
- D-Lactate + Ubiquinone-8 -> Pyruvate + Ubiquinol-8 in the cytosol. D-lactate dehydrogenase (EC 1.1.-.-, 1.1.2.4, 1.1.5.-), encoded by 1302272_._4_._peg_._2438 or 1302272_._4_._peg_._48 or 1302272_._4_._peg_._997.

Toluene degradation
- NAD + (Hydroxymethylphenyl)succinyl-CoA <-> NADH + H+ + Benzoylsuccinyl-CoA in the cytosol. (3S)-3-Hydroxyacyl-CoA:NAD+ oxidoreductase (EC 1.1.1.35), encoded by 1302272_._4_._peg_._2977.

Carotenoid biosynthesis
- Violaxanthin <-> Neoxanthin in the cytosol. violaxanthin-neoxanthin isomerase (epoxide-opening) (EC 5.3.99.9), encoded by 1302272_._4_._peg_._2416 or 1302272_._4_._peg_._2900.
- 9'-cis-Neoxanthin <-> 9-cis-Violaxanthin in the cytosol. violaxanthin-neoxanthin isomerase (epoxide-opening) (EC 5.3.99.9), encoded by 1302272_._4_._peg_._2416 or 1302272_._4_._peg_._2900.

Cyanoamino acid metabolism
- (Z)-Phenylacetaldehyde oxime <-> H2O + Benzyl cyanide in the cytosol. (Z)-phenylacetaldehyde-oxime hydro-lyase (EC 4.99.1.7), encoded by 1302272_._4_._peg_._3808.

ophiobolin F biosynthesis
- Isopentenyldiphosphate + Geranylgeranyl diphosphate -> PPi + H+ + pendp in the cytosol. geranylgeranyl-diphosphate:isopentenyl-diphosphate transtransferase (EC 2.5.1.81), encoded by 1302272_._4_._peg_._690.

Metabolism of xenobiotics by cytochrome P450
- NADH + H+ + Chloral hydrate <-> H2O + NAD + Trichloroethanol in the cytosol. Trichloroethanol:NAD+ oxidoreductase (EC 1.1.1.1), encoded by 1302272_._4_._peg_._1878 or 1302272_._4_._peg_._2227 or 1302272_._4_._peg_._2228 or 1302272_._4_._peg_._2229 or 1302272_._4_._peg_._2862 or 1302272_._4_._peg_._3241 or 1302272_._4_._peg_._3242 or 1302272_._4_._peg_._3921 or 1302272_._4_._peg_._3922 or 1302272_._4_._peg_._3923 or 1302272_._4_._peg_._3924.

Glycosphingolipid biosynthesis - ganglio series
- CMP-N-acetylneuraminate + GM3 <-> CMP + H+ + GD3 in the cytosol. CMP-N-acetylneuraminate:alpha-N-acetylneuraminyl-2,3-beta-D-galactoside alpha-2,8-N-acetylneuraminyltransferase (EC 2.4.99.8), encoded by 1302272_._4_._peg_._2290.

Zeatin biosynthesis
- ATP + DMAPP <-> PPi + H+ + Isopentenyl-ATP in the cytosol. 2-Isopentenyl-diphosphate:ATP delta2-isopentenyltransferase (EC 2.5.1.-, 2.5.1.112), encoded by 1302272_._4_._peg_._4141.
- ADP + DMAPP <-> PPi + H+ + Isopentenyl-ADP in the cytosol. 2-Isopentenyl-diphosphate:ADP delta2-isopentenyltransferase (EC 2.5.1.-, 2.5.1.112), encoded by 1302272_._4_._peg_._4141.

L-lysine biosynthesis V
- NADPH + H+ + N2-Acetyl-L-aminoadipyl-delta-phosphate -> NADP + Phosphate + N2-Acetyl-L-aminoadipate semialdehyde in the cytosol. rxn04658 (EC 1.2.1.-), encoded by 1302272_._4_._peg_._121 or 1302272_._4_._peg_._122.

Sesquiterpenoid and triterpenoid biosynthesis
- Farnesyldiphosphate <-> PPi + H+ + alpha-Farnesene in the cytosol. (2E,6E)-farnesyl-diphosphate lyase [(3E,6E)-alpha-farnesene-forming] (EC 4.2.3.46), encoded by 1302272_._4_._peg_._4134 or 1302272_._4_._peg_._4135 or 1302272_._4_._peg_._4137.

Drug metabolism - other enzymes
- PRPP + 5-FU <-> PPi + 5-Fluorouridine monophosphate in the cytosol. 5-fluorouridine monophosphate:diphosphate phospho-alpha-D-ribosyl-transferase (EC 2.4.2.10), encoded by 1302272_._4_._peg_._2000 or 1302272_._4_._peg_._2001 or 1302272_._4_._peg_._2002.
- H2O + H+ + 5'-Deoxy-5-fluorocytidine <-> NH3 + Doxifluridine in the cytosol. 5'-deoxy-5-fluorocytidine aminohydrolase (EC 3.5.4.5), encoded by 1302272_._4_._peg_._2286.

Styrene degradation
- H2O + Acrylamide -> NH3 + Acrylate in the cytosol. AMID5 (EC 3.5.1.4), encoded by 1302272_._4_._peg_._1580.

C5-Branched dibasic acid metabolism
- CO2 + 2-Oxobutyrate <-> H+ + Methyloxaloacetate in the cytosol. methyloxaloacetate carboxy-lyase (2-oxobutanoate-forming) (EC 4.1.1.3), encoded by 1302272_._4_._peg_._743 or 1302272_._4_._peg_._744.

Tyrosine metabolism
- O2 + 2 p-hydroxyphenylpyruvate <-> 2 CO2 + 2 4-Hydroxyphenylacetate in the cytosol. 4-Hydroxyphenylpyruvate:oxygen oxidoreductase (decarboxylating) (EC 1.2.3.13), encoded by 1302272_._4_._peg_._3385.
- NAD + 3,4-Dihydroxyphenylethyleneglycol <-> NADH + H+ + 3,4-Dihydroxymandelaldehyde in the cytosol. 3,4-Dihydroxyphenylethyleneglycol:NAD+ oxidoreductase (EC 1.1.1.1), encoded by 1302272_._4_._peg_._1878 or 1302272_._4_._peg_._2227 or 1302272_._4_._peg_._2228 or 1302272_._4_._peg_._2229 or 1302272_._4_._peg_._2862 or 1302272_._4_._peg_._3241 or 1302272_._4_._peg_._3242 or 1302272_._4_._peg_._3921 or 1302272_._4_._peg_._3922 or 1302272_._4_._peg_._3923 or 1302272_._4_._peg_._3924.

sedoheptulose bisphosphate bypass
- ATP + Sedoheptulose7-phosphate <-> ADP + H+ + Sedoheptulose 1,7-bisphosphate in the cytosol. ATP:Sedoheptulose 7-phosphate 1-phosphotransferase (EC 2.7.1.11), encoded by 1302272_._4_._peg_._2025 or 1302272_._4_._peg_._2026 or 1302272_._4_._peg_._600.

pentose phosphate pathway (oxidative branch) I
- NADP + D-glucose-6-phosphate <-> NADPH + H+ + 6-phospho-D-glucono-1-5-lactone in the cytosol. D-glucose-6-phosphate:NADP+ 1-oxidoreductase (EC 1.1.1.363, 1.1.1.49), encoded by 1302272_._4_._peg_._4153 or 1302272_._4_._peg_._4154 or 1302272_._4_._peg_._4155.

Xylene degradation
- NAD + CoA + Propanal <-> NADH + H+ + Propionyl-CoA in the cytosol. propanal:NAD+ oxidoreductase (CoA-acylating) (EC 1.2.1.-, 1.2.1.87), encoded by 1302272_._4_._peg_._1222.

Caprolactam degradation
- H2O + epsilon-Caprolactam <-> Epsilcapramine in the cytosol. 2-Hydroxy-cyclohexan-1-one amidohydrolase (EC 3.5.2.-), encoded by 1302272_._4_._peg_._3158.

superpathway of pentose and pentitol degradation
- D-Arabinonate <-> H2O + 2-Dehydro-3-deoxy-D-xylonate in the cytosol. D-Arabinonate hydro-lyase (EC 4.2.1.5), encoded by 1302272_._4_._peg_._2795 or 1302272_._4_._peg_._2796.

superpathway of branched chain amino acid biosynthesis
- NADPH + H+ + 2-Aceto-2-hydroxybutanoate -> NADP + 2,3-Dihydroxy-3-methylvalerate in the cytosol. ketol-acid reductoisomerase (2-Acetolactate) (EC 1.1.1.86), no gene assigned.

L-isoleucine degradation I
- NAD + CoA + 3MOP -> NADH + CO2 + 2-Methylbutyryl-CoA in the cytosol. (S)-3-methyl-2-oxopentanoate:NAD+ 2-oxidoreductase (CoA-methylbutanoylating) (EC 1.2.1.-, 1.2.1.25), no gene assigned.

L-leucine degradation I
- NAD + CoA + 4MOP -> NADH + CO2 + Isovaleryl-CoA in the cytosol. 4-methyl-2-oxopentanoate:NAD+ oxidoreductase (CoA-mehtylpropanoylating) (EC 1.2.1.25), no gene assigned.

enterobacterial common antigen biosynthesis
- UDP-N-acetylglucosamine + Undecaprenylphosphate -> UMP + Undecaprenyl diphospho N-acetyl-glucosamine in the cytosol. UDP-N-acetyl-D-glucosamine:undecaprenyl-phosphate N-acetyl-D-glucosamine phosphotransferase (EC 2.7.8.33), no gene assigned.